bigg_universe (cdanielmachado/carveme): Oxidative Phosphorylation
Organism: an organism or community that the file does not name
152 reactions.
The model file names no subsystems; reactions are grouped by the subsystem or pathway that their identifiers have in BiGG, VMH, KEGG or MetaCyc, so a group may be only a fragment of its pathway.

reaction | equation | compartment | EC | gene rule | PMID
ALTOXIDm2: Alternativeoxidase | O2 + 2 Ubiquinol 6 <=> 2 H2O + 2 Ubiquinone 6 C39H58O4 | mitochondria | - | - | -
AOX_m: Alternative oxidase, mitochondria | O2 + 2 Ubiquinol-9 <=> 2 H2O + 2 Ubiquinone-9 | mitochondria | - | - | -
ATPS3g: ATP synthase  Golgi Apparatus | ADP [golgi apparatus] + 3 H+ [cytosol] + Phosphate [golgi apparatus] <=> ATP [golgi apparatus] + H2O [golgi apparatus] + 2 H+ [golgi apparatus] | several | 3.6.3.14 | - | -
ATPS3m: ATP synthase  mitochondrial | ADP [mitochondria] + 3 H+ [cytosol] + Phosphate [mitochondria] <=> ATP [mitochondria] + H2O [mitochondria] + 2 H+ [mitochondria] | several | 3.6.3.14 | - | -
ATPS3v: ATP synthase  vacuole | ADP [vacuole] + 3 H+ [cytosol] + Phosphate [vacuole] <=> ATP [vacuole] + H2O [vacuole] + 2 H+ [vacuole] | several | 3.6.3.14 | - | -
ATPS4m: ATP synthase (four protons for one ATP) | ADP [mitochondria] + 4 H+ [cytosol] + Phosphate [mitochondria] <=> ATP [mitochondria] + H2O [mitochondria] + 3 H+ [mitochondria] | several | 3.6.3.14 | - | -
ATPS4m_cho: ATP synthase (four protons for one ATP) | ADP [mitochondria] + 4 H+ [intermembrane space of mitochondria] + Phosphate [mitochondria] <=> ATP [mitochondria] + H2O [mitochondria] + 3 H+ [mitochondria] | several | 3.6.3.14 | - | -
ATPS4mi: ATP synthase (four protons for one ATP) | ADP [mitochondria] + 4 H+ [inner mitochondrial compartment] + Phosphate [mitochondria] <=> ATP [mitochondria] + H2O [mitochondria] + 3 H+ [mitochondria] | several | - | - | -
ATPS4r: ATP synthase (four protons for one ATP) | ADP [cytosol] + 4 H+ [extracellular space] + Phosphate [cytosol] <=> ATP [cytosol] + H2O [cytosol] + 3 H+ [cytosol] | several | 3.6.3.14 | - | -
ATPS4rpp: ATP synthase (four protons for one ATP) (periplasm) | ADP [cytosol] + 4 H+ [periplasm] + Phosphate [cytosol] <=> ATP [cytosol] + H2O [cytosol] + 3 H+ [cytosol] | several | 3.6.3.14 | - | -
ATPS4rpp_1: ATP synthase (four protons for one ATP) (periplasm) | 3 ADP [cytosol] + 14 H+ [periplasm] + 3 Phosphate [cytosol] <=> 3 ATP [cytosol] + 3 H2O [cytosol] + 11 H+ [cytosol] | several | - | - | -
ATPSu: ATP synthetase(u) | 3 ADP [cytosol] + 14 H+ [thylakoid] + 3 Phosphate [cytosol] <=> 3 ATP [cytosol] + 3 H2O [cytosol] + 11 H+ [cytosol] | several | - | - | -
CA2abc: Calcium transport via ABC system | ATP [cytosol] + Calcium [extracellular space] + H2O [cytosol] <=> ADP [cytosol] + Calcium [cytosol] + H+ [cytosol] + Phosphate [cytosol] | several | 3.6.3.8 | - | -
CRNBTCT: Gamma-butyrobetainyl-CoA: carnitine CoA transferase | Gamma-butyrobetainyl-CoA + L-Carnitine <=> L-Carnitinyl-CoA + Gamma-butyrobetaine | cytosol | 2.8.3.21 | - | -
CRNCAL2: Carnitine-CoA Ligase | ATP + CoA + L-Carnitine <=> ADP + L-Carnitinyl-CoA + Phosphate | cytosol | - | - | -
CRNCAR: Carnitine-CoA racemase | L-Carnitinyl-CoA <=> D-carnitinyl-CoA | cytosol | 5.1.1 | - | -
CRNDCAL2: D-Carnitine-CoA Ligase | ATP + CoA + D-Carnitine <=> ADP + D-carnitinyl-CoA + Phosphate | cytosol | - | - | -
CRNCBCT: Crotonobetainyl-CoA: carnitine CoA transferase | L-Carnitine + Crotonobetainyl-CoA <=> L-Carnitinyl-CoA + Crotonobetaine | cytosol | 2.8.3.21 | - | -
CRNCDH: Carnityl-CoA dehydratse | L-Carnitinyl-CoA <=> Crotonobetainyl-CoA + H2O | cytosol | 4.2.1.149 | - | -
CTBTCAL2: Crotonobetaine-CoA Ligase | ATP + CoA + Crotonobetaine <=> ADP + Crotonobetainyl-CoA + Phosphate | cytosol | - | - | -
CYTBD: Cytochrome oxidase bd (ubiquinol-8: 2 protons) | 2 H+ [cytosol] + 0.5 O2 [cytosol] + Ubiquinol-8 [cytosol] <=> H2O [cytosol] + 2 H+ [extracellular space] + Ubiquinone-8 [cytosol] | several | - | - | -
CYTBDpp: Cytochrome oxidase bd (ubiquinol-8: 2 protons) (periplasm) | 2 H+ [cytosol] + 0.5 O2 [cytosol] + Ubiquinol-8 [cytosol] <=> H2O [cytosol] + 2 H+ [periplasm] + Ubiquinone-8 [cytosol] | several | - | - | -
CYTBO3: Cytochrome oxidase bo3 (ubiquinol-8: 2.5 protons) | 2.5 H+ [cytosol] + 0.5 O2 [cytosol] + Ubiquinol-8 [cytosol] <=> H2O [cytosol] + 2.5 H+ [extracellular space] + Ubiquinone-8 [cytosol] | several | - | - | -
CYTBO3_4pp: Cytochrome oxidase bo3 (ubiquinol-8: 4 protons) (periplasm) | 4 H+ [cytosol] + 0.5 O2 [cytosol] + Ubiquinol-8 [cytosol] <=> H2O [cytosol] + 4 H+ [periplasm] + Ubiquinone-8 [cytosol] | several | - | - | -
ETFQO_m: Electron transfer flavoprotein-ubiquinone oxidoreductase | FADH2 + Ubiquinone-9 <=> FAD + Ubiquinol-9 | mitochondria | - | - | -
FADH2ETC: Complex II reaction for respiratory chain | FADH2 + Ubiquinone-10 <=> FAD + Ubiquinol-10 | mitochondria | - | - | -
FDH2: Formate dehydrogenase (quinone-8: 2 protons) | Formate [cytosol] + 3 H+ [cytosol] + Ubiquinone-8 [cytosol] <=> CO2 [cytosol] + 2 H+ [extracellular space] + Ubiquinol-8 [cytosol] | several | 1.2.2.1 | - | -
FDH4pp: Formate dehydrogenase (quinone-8) (periplasm) | Formate [periplasm] + 2 H+ [cytosol] + Ubiquinone-8 [cytosol] <=> CO2 [periplasm] + H+ [periplasm] + Ubiquinol-8 [cytosol] | several | - | - | -
FDH4pp_1: Formate dehydrogenase (quinone-8) (periplasm) | Formate [periplasm] + 2 H+ [cytosol] + Ubiquinone-8 [cytosol] <=> CO2 [cytosol] + H+ [periplasm] + Ubiquinol-8 [cytosol] | several | 1.2.2.1 | - | -
FDNG: Formate  dehydrogenase  cytosolicmitochondrial | Formate [cytosol] + H+ [cytosol] + Ubiquinone 6 C39H58O4 [mitochondria] <=> CO2 [cytosol] + Ubiquinol 6 [mitochondria] | several | 1.2.2.1 | - | -
FRDm: Fumarate reductase | FADH2 + Fumarate <=> FAD + Succinate | mitochondria | 1.3.5.1 | - | -
SDH_m: Succinate-Q oxidoreductase Complex II | Fumarate + Ubiquinol-9 <=> Ubiquinone-9 + Succinate | mitochondria | - | - | -
G3PD5: Glycerol-3-phosphate dehydrogenase (ubiquinone-8) | Glycerol 3-phosphate + Ubiquinone-8 <=> Dihydroxyacetone phosphate + Ubiquinol-8 | cytosol | - | - | -
G3PD6: Glycerol-3-phosphate dehydrogenase (menaquinone-8) | Glycerol 3-phosphate + Menaquinone 8 <=> Dihydroxyacetone phosphate + Menaquinol 8 | cytosol | - | - | -
G3PD7: Glycerol-3-phosphate dehydrogenase (demethylmenaquinone-8) | 2-Demethylmenaquinone 8 + Glycerol 3-phosphate <=> 2-Demethylmenaquinol 8 + Dihydroxyacetone phosphate | cytosol | 1.1.99.5 | - | -
DMSOR2: Dimethyl sulfoxide reductase (Demethylmenaquinol 8) | 2-Demethylmenaquinol 8 + Dimethyl sulfoxide <=> 2-Demethylmenaquinone 8 + Dimethyl sulfide + H2O | cytosol | - | - | -
DMSOR2e: Dimethyl sulfoxide reductase (Demethylmenaquinol 8) | 2-Demethylmenaquinol 8 [cytosol] + Dimethyl sulfoxide [extracellular space] <=> 2-Demethylmenaquinone 8 [cytosol] + Dimethyl sulfide [extracellular space] + H2O [extracellular space] | several | - | - | -
DMSOR2pp: Dimethyl sulfoxide reductase (Demethylmenaquinol 8) (periplasm) | 2-Demethylmenaquinol 8 [cytosol] + Dimethyl sulfoxide [periplasm] <=> 2-Demethylmenaquinone 8 [cytosol] + Dimethyl sulfide [periplasm] + H2O [periplasm] | several | - | - | -
HYD3: Hydrogenase (Demethylmenaquinone-8: 2 protons) | 2-Demethylmenaquinone 8 [cytosol] + Hydrogen [cytosol] + 2 H+ [cytosol] <=> 2-Demethylmenaquinol 8 [cytosol] + 2 H+ [extracellular space] | several | 1.18.99.1 | - | -
HYD3pp: Hydrogenase (Demethylmenaquinone-8: 2 protons) (periplasm) | 2-Demethylmenaquinone 8 [cytosol] + Hydrogen [cytosol] + 2 H+ [cytosol] <=> 2-Demethylmenaquinol 8 [cytosol] + 2 H+ [periplasm] | several | 1.18.99.1 | - | -
NADH18pp: NADH dehydrogenase (demethylmenaquinone-8 & 3 protons) (periplasm) | 2-Demethylmenaquinone 8 [cytosol] + 4 H+ [cytosol] + NADH [cytosol] <=> 2-Demethylmenaquinol 8 [cytosol] + 3 H+ [periplasm] + NAD+ [cytosol] | several | 1.6.5.3 | - | -
NADH8: NADH dehydrogenase (demethylmenaquinone-8 & 2.8 protons) | 2-Demethylmenaquinone 8 [cytosol] + 3.8 H+ [cytosol] + NADH [cytosol] <=> 2-Demethylmenaquinol 8 [cytosol] + 2.8 H+ [extracellular space] + NAD+ [cytosol] | several | 1.6.5.3 | - | -
NADH9: NADH dehydrogenase (demethylmenaquinone-8 & 0 protons) | 2-Demethylmenaquinone 8 + H+ + NADH <=> 2-Demethylmenaquinol 8 + NAD+ | cytosol | - | - | -
NADPHQR4: NADPH Quinone Reductase (2-Demethylmenaquinone-8) | 2-Demethylmenaquinone 8 + H+ + NADPH <=> 2-Demethylmenaquinol 8 + NADP+ | cytosol | - | - | -
TETDHpp2: Tetrathionate Dehydrogenase Demethylmenaquinol 8 periplasm | 2-Demethylmenaquinol 8 [cytosol] + Tetrathionate [periplasm] <=> 2-Demethylmenaquinone 8 [cytosol] + 2 H+ [periplasm] + 2 Thiosulfate [periplasm] | several | - | - | -
TMAOR2: Trimethylamine N-oxide reductase (demethylmenaquinol 8) | 2-Demethylmenaquinol 8 + H+ + Trimethylamine N-oxide <=> 2-Demethylmenaquinone 8 + H2O + Trimethylamine | cytosol | - | - | -
TMAOR2e: Trimethylamine N-oxide reductase (demethylmenaquinol 8) | 2-Demethylmenaquinol 8 [cytosol] + H+ [extracellular space] + Trimethylamine N-oxide [extracellular space] <=> 2-Demethylmenaquinone 8 [cytosol] + H2O [extracellular space] + Trimethylamine [extracellular space] | several | - | - | -
TMAOR2pp: Trimethylamine N-oxide reductase (demethylmenaquinol 8) (periplasm) | 2-Demethylmenaquinol 8 [cytosol] + H+ [periplasm] + Trimethylamine N-oxide [periplasm] <=> 2-Demethylmenaquinone 8 [cytosol] + H2O [periplasm] + Trimethylamine [periplasm] | several | - | - | -
TSULDHpp2: Thiosulfate Dehydrogenase Demethylmenaquinol 8  periplasm | 2-Demethylmenaquinol 8 [cytosol] + 2 H+ [periplasm] + Thiosulfate [periplasm] <=> 2-Demethylmenaquinone 8 [cytosol] + Hydrogen sulfide [periplasm] + 2 H+ [cytosol] + Sulfite [periplasm] | several | - | - | -
TSULDHpp1: Thiosulfate Dehydrogenase menaquinone 8  periplasm | 2 H+ [periplasm] + Menaquinol 8 [cytosol] + Thiosulfate [periplasm] <=> Hydrogen sulfide [periplasm] + 2 H+ [cytosol] + Menaquinone 8 [cytosol] + Sulfite [periplasm] | several | - | - | -
TSULDHpp3: Thiosulfate Dehydrogenase ubiquinone 8  periplasm | 2 H+ [periplasm] + Ubiquinol-8 [cytosol] + Thiosulfate [periplasm] <=> Hydrogen sulfide [periplasm] + 2 H+ [cytosol] + Ubiquinone-8 [cytosol] + Sulfite [periplasm] | several | - | - | -
TTONR1pp: Trithionate Reductase | Menaquinol 8 [cytosol] + Trithionate [periplasm] <=> 4 H+ [cytosol] + Menaquinone 8 [cytosol] + Sulfite [periplasm] + Thiosulfate [periplasm] | several | - | - | -
CYTBD2pp: Cytochrome oxidase bd (menaquinol-8: 2 protons) (periplasm) | 2 H+ [cytosol] + Menaquinol 8 [cytosol] + 0.5 O2 [cytosol] <=> H2O [cytosol] + 2 H+ [periplasm] + Menaquinone 8 [cytosol] | several | - | - | -
DMSOR1: Dimethyl sulfoxide reductase (Menaquinol 8) | Dimethyl sulfoxide + Menaquinol 8 <=> Dimethyl sulfide + H2O + Menaquinone 8 | cytosol | - | - | -
DMSOR1e: Dimethyl sulfoxide reductase (Menaquinol 8) | Dimethyl sulfoxide [extracellular space] + Menaquinol 8 [cytosol] <=> Dimethyl sulfide [extracellular space] + H2O [extracellular space] + Menaquinone 8 [cytosol] | several | - | - | -
DMSOR1pp: Dimethyl sulfoxide reductase (Menaquinol 8) (periplasm) | Dimethyl sulfoxide [periplasm] + Menaquinol 8 [cytosol] <=> Dimethyl sulfide [periplasm] + H2O [periplasm] + Menaquinone 8 [cytosol] | several | - | - | -
FDH3: Formate Dehydrogenase (menaquinone-8: 2 protons) | Formate [cytosol] + 3 H+ [cytosol] + Menaquinone 8 [cytosol] <=> CO2 [cytosol] + 2 H+ [extracellular space] + Menaquinol 8 [cytosol] | several | 1.2.2.1 | - | -
FDH5pp: Formate Dehydrogenase (menaquinone-8) (periplasm) | Formate [periplasm] + 2 H+ [cytosol] + Menaquinone 8 [cytosol] <=> CO2 [periplasm] + H+ [periplasm] + Menaquinol 8 [cytosol] | several | - | - | -
FDH5pp_1: Formate Dehydrogenase (menaquinone-8) (periplasm) | Formate [periplasm] + 2 H+ [cytosol] + Menaquinone 8 [cytosol] <=> CO2 [cytosol] + H+ [periplasm] + Menaquinol 8 [cytosol] | several | 1.2.2.1 | - | -
HYD2pp: Hydrogenase (menaquinone8: 2 protons) (periplasm) | Hydrogen [cytosol] + 2 H+ [cytosol] + Menaquinone 8 [cytosol] <=> 2 H+ [periplasm] + Menaquinol 8 [cytosol] | several | - | - | -
L_LACD3: L-Lactate dehydrogenase (menaquinone) | L-Lactate + Menaquinone 8 <=> Menaquinol 8 + Pyruvate | cytosol | 1.1.2.3 | - | -
NADH10: NADH dehydrogenase (menaquinone-8 & 0 protons) | H+ + Menaquinone 8 + NADH <=> Menaquinol 8 + NAD+ | cytosol | - | - | -
NADH17pp: NADH dehydrogenase (menaquinone-8 & 3 protons) (periplasm) | 4 H+ [cytosol] + Menaquinone 8 [cytosol] + NADH [cytosol] <=> 3 H+ [periplasm] + Menaquinol 8 [cytosol] + NAD+ [cytosol] | several | 1.6.5.3 | - | -
NADH7: NADH dehydrogenase (menaquinone-8 & 2 protons) | 3 H+ [cytosol] + Menaquinone 8 [cytosol] + NADH [cytosol] <=> 2 H+ [extracellular space] + Menaquinol 8 [cytosol] + NAD+ [cytosol] | several | 1.6.5.3 | - | -
NADPHQR3: NADPH Quinone Reductase (Menaquinone-8) | H+ + Menaquinone 8 + NADPH <=> Menaquinol 8 + NADP+ | cytosol | - | - | -
NO3R2: Nitrate reductase (Menaquinol-8) | 2 H+ [cytosol] + Menaquinol 8 [cytosol] + Nitrate [cytosol] <=> H2O [cytosol] + 2 H+ [extracellular space] + Menaquinone 8 [cytosol] + Nitrite [cytosol] | several | - | - | -
NO3R2pp: Nitrate reductase (Menaquinol-8) (periplasm) | 2 H+ [cytosol] + Menaquinol 8 [cytosol] + Nitrate [cytosol] <=> H2O [cytosol] + 2 H+ [periplasm] + Menaquinone 8 [cytosol] + Nitrite [cytosol] | several | - | - | -
QMO3: Quinol monooxygenase (menaquinol 8) | Menaquinol 8 + 2 O2 <=> 2 H+ + Menaquinone 8 + 2 Superoxide anion | cytosol | - | - | -
TETDHpp1: Tetrathionate Dehydrogenase menaquinone 8  periplasm | Menaquinol 8 [cytosol] + Tetrathionate [periplasm] <=> 2 H+ [periplasm] + Menaquinone 8 [cytosol] + 2 Thiosulfate [periplasm] | several | - | - | -
TMAOR1: Trimethylamine N-oxide reductase (menaquinol 8) | H+ + Menaquinol 8 + Trimethylamine N-oxide <=> H2O + Menaquinone 8 + Trimethylamine | cytosol | - | - | -
TMAOR1e: Trimethylamine N-oxide reductase (menaquinol 8) | H+ [extracellular space] + Menaquinol 8 [cytosol] + Trimethylamine N-oxide [extracellular space] <=> H2O [extracellular space] + Menaquinone 8 [cytosol] + Trimethylamine [extracellular space] | several | - | - | -
TMAOR1pp: Trimethylamine N-oxide reductase (menaquinol 8) (periplasm) | H+ [periplasm] + Menaquinol 8 [cytosol] + Trimethylamine N-oxide [periplasm] <=> H2O [periplasm] + Menaquinone 8 [cytosol] + Trimethylamine [periplasm] | several | - | - | -
TETDHpp3: Tetrathionate Dehydrogenase ubiquinone 8  periplasm | Ubiquinol-8 [cytosol] + Tetrathionate [periplasm] <=> 2 H+ [periplasm] + Ubiquinone-8 [cytosol] + 2 Thiosulfate [periplasm] | several | - | - | -
QMO2: Quinol monooxygenase (Ubiquinol-8) | 2 O2 + Ubiquinol-8 <=> 2 H+ + 2 Superoxide anion + Ubiquinone-8 | cytosol | - | - | -
NO3R1: Nitrate reductase (Ubiquinol-8) | 2 H+ [cytosol] + Nitrate [cytosol] + Ubiquinol-8 [cytosol] <=> H2O [cytosol] + 2 H+ [extracellular space] + Nitrite [cytosol] + Ubiquinone-8 [cytosol] | several | - | - | -
NO3R1pp: Nitrate reductase (Ubiquinol-8) (periplasm) | 2 H+ [cytosol] + Nitrate [cytosol] + Ubiquinol-8 [cytosol] <=> H2O [cytosol] + 2 H+ [periplasm] + Nitrite [cytosol] + Ubiquinone-8 [cytosol] | several | - | - | -
NTRIR2x: Nitrite Reductase (NADH) | 5 H+ + 3 NADH + Nitrite <=> 2 H2O + 3 NAD+ + Ammonium | cytosol | 1.7.1.15, 1.7.1.4 | - | -
LDH_D2: D-lactate dehydrogenase | D-Lactate + Ubiquinone-8 <=> Pyruvate + Ubiquinol-8 | cytosol | - | - | -
L_LACD2: L-Lactate dehydrogenase (ubiquinone) | L-Lactate + Ubiquinone-8 <=> Pyruvate + Ubiquinol-8 | cytosol | 1.1.2.3 | - | -
POX: Pyruvate oxidase | H2O + Pyruvate + Ubiquinone-8 <=> Acetate + CO2 + Ubiquinol-8 | cytosol | - | - | -
r0205: Sn-Glycerol-3-Phosphate: (Acceptor) 2-Oxidoreductase | Glycerol 3-phosphate [cytosol] + Ubiquinone-10 [mitochondria] <=> Dihydroxyacetone phosphate [cytosol] + Ubiquinol-10 [mitochondria] | several | - | - | -
GLCDe: Glucose dehydrogenase (ubiquinone-8 as acceptor) | D-Glucose [extracellular space] + H2O [extracellular space] + Ubiquinone-8 [cytosol] <=> D-Gluconate [extracellular space] + H+ [extracellular space] + Ubiquinol-8 [cytosol] | several | - | - | -
GLCDpp: Glucose dehydrogenase (ubiquinone-8 as acceptor) (periplasm) | D-Glucose [periplasm] + H2O [periplasm] + Ubiquinone-8 [cytosol] <=> D-Gluconate [periplasm] + H+ [periplasm] + Ubiquinol-8 [cytosol] | several | - | - | -
HYD1: Hydrogenase (ubiquinone-8: 2 protons) | Hydrogen [cytosol] + 2 H+ [cytosol] + Ubiquinone-8 [cytosol] <=> 2 H+ [extracellular space] + Ubiquinol-8 [cytosol] | several | - | - | -
HYD1pp: Hydrogenase (ubiquinone-8: 2 protons) (periplasm) | Hydrogen [cytosol] + 2 H+ [cytosol] + Ubiquinone-8 [cytosol] <=> 2 H+ [periplasm] + Ubiquinol-8 [cytosol] | several | - | - | -
IDP_h: Inorganic diphosphatase | H2O + Diphosphate <=> H+ + 2 Phosphate | chloroplast | - | - | -
IDPh: Inorganic diphosphatase | H2O + Diphosphate <=> 2 Phosphate | chloroplast | 3.6.1.1 | - | -
IDPm: Inorganic pyrophosphatase | H2O + Diphosphate <=> 2 Phosphate | mitochondria | 3.6.1.1 | - | -
MNDNS1 | 1,4-Dihydroxy-2-naphthoate + 3 H+ + 2 NADPH <=> 2 H2O + Menadione + 2 NADP+ | cytosol | - | - | -
MNDNS2 | 1,4-Dihydroxy-2-naphthoate + 3 H+ + 2 NADH <=> 2 H2O + Menadione + 2 NAD+ | cytosol | - | - | -
NADH16: NADH dehydrogenase (ubiquinone-8 & 3 protons) | 4 H+ [cytosol] + NADH [cytosol] + Ubiquinone-8 [cytosol] <=> 3 H+ [extracellular space] + NAD+ [cytosol] + Ubiquinol-8 [cytosol] | several | 1.6.5.3 | - | -
NADH16pp: NADH dehydrogenase (ubiquinone-8 & 3 protons) (periplasm) | 4 H+ [cytosol] + NADH [cytosol] + Ubiquinone-8 [cytosol] <=> 3 H+ [periplasm] + NAD+ [cytosol] + Ubiquinol-8 [cytosol] | several | 1.6.5.3 | - | -
NADH2_u10m: NADH dehydrogenase, mitochondrial | 5 H+ [mitochondria] + NADH [mitochondria] + Ubiquinone-10 [mitochondria] <=> 4 H+ [cytosol] + NAD+ [mitochondria] + Ubiquinol-10 [mitochondria] | several | - | - | -
NADH2_u10m_cho: NADH dehydrogenase, mitochondrial | 5 H+ [mitochondria] + NADH [mitochondria] + Ubiquinone-10 [mitochondria] <=> 4 H+ [intermembrane space of mitochondria] + NAD+ [mitochondria] + Ubiquinol-10 [mitochondria] | several | - | - | -
NADH2_u10mi: NADH2 u10mi | 5 H+ [mitochondria] + NADH [mitochondria] + Ubiquinone-10 [mitochondria] <=> 4 H+ [inner mitochondrial compartment] + NAD+ [mitochondria] + Ubiquinol-10 [mitochondria] | several | - | - | -
NADH2_u6am: NADHdehydrogenase,mitochondrial | 5 H+ [mitochondria] + NADH [mitochondria] + Ubiquinone 6 C39H58O4 [mitochondria] <=> 4 H+ [cytosol] + NAD+ [mitochondria] + Ubiquinol 6 [mitochondria] | several | - | - | -
NADH2_u6cm: NADH dehydrogenase  cytosolicmitochondrial | H+ [cytosol] + NADH [cytosol] + Ubiquinone 6 C39H58O4 [mitochondria] <=> NAD+ [cytosol] + Ubiquinol 6 [mitochondria] | several | 1.6.99.3 | - | -
NADH2_u6m: NADH dehydrogenase  mitochondrial | H+ + NADH + Ubiquinone 6 C39H58O4 <=> NAD+ + Ubiquinol 6 | mitochondria | 1.6.99.3 | - | -
NADH2r | H+ + NADH + Ubiquinone <=> NAD+ + Ubiquinol | cytosol | - | - | -
NADH5: NADH dehydrogenase (ubiquinone-8 ) | H+ + NADH + Ubiquinone-8 <=> NAD+ + Ubiquinol-8 | cytosol | - | - | -
NADHOR: NADH:ubiquinone oxidoreductase Complex I | H+ + NADH + Ubiquinone-8 <=> NAD+ + Ubiquinol-8 | mitochondria | - | - | -
NADHOR_m: NADH-ubiquinone oxidoreductase | 5 H+ [mitochondria] + NADH [mitochondria] + Ubiquinone-9 [mitochondria] <=> 4 H+ [cytosol] + NAD+ [mitochondria] + Ubiquinol-9 [mitochondria] | several | - | - | -
NADPHQR2: NADPH Quinone Reductase (Ubiquinone-8) | H+ + NADPH + Ubiquinone-8 <=> NADP+ + Ubiquinol-8 | cytosol | - | - | -
NADTRHD: NAD transhydrogenase | NAD+ + NADPH <=> NADH + NADP+ | cytosol | 1.6.1.1, 1.6.1.2, 1.6.1.3 | - | -
NDH1_1u: NAD(P)H dehydrogenase (plastoquinone-8 & 3 protons) (tilacoide) | 4 H+ [cytosol] + NADPH [cytosol] + Plastoquinone [thylakoid] <=> 3 H+ [thylakoid] + NADP+ [cytosol] + Plastoquinol [thylakoid] | several | - | - | -
NDH1_2u: NAD(P)H dehydrogenase (plastoquinone-8 & 3 protons) (tilacoide) | 4 H+ [cytosol] + NADH [cytosol] + Plastoquinone [thylakoid] <=> 3 H+ [thylakoid] + NAD+ [cytosol] + Plastoquinol [thylakoid] | several | - | - | -
NDH2_syn: NADH dehydrogenase 2 (plastoquinone-8) (tilacoide) | H+ [cytosol] + NADH [cytosol] + Plastoquinone [thylakoid] <=> NAD+ [cytosol] + Plastoquinol [thylakoid] | several | - | - | -
SUCDu_syn: Succinate dehydrogenase (tilacoild) | Plastoquinone [thylakoid] + Succinate [cytosol] <=> Fumarate [cytosol] + Plastoquinol [thylakoid] | several | - | - | -
FRD7: Fumarate reductase | Fumarate + Ubiquinol-8 <=> Ubiquinone-8 + Succinate | cytosol | - | - | -
SUCDi: Succinate dehydrogenase (irreversible) | Ubiquinone-8 + Succinate <=> Fumarate + Ubiquinol-8 | cytosol | - | - | -
PPAm: Inorganic diphosphatase | H2O + Diphosphate <=> H+ + 2 Phosphate | mitochondria | 3.6.1.1 | - | -
PPK: Polyphosphate kinase | ATP + Phosphate <=> ADP + Diphosphate | cytosol | - | - | -
PPK2: Polyphosphate kinase | ATP + Diphosphate <=> ADP + Inorganic triphosphate | cytosol | - | - | -
QRr | H+ + NADPH + Ubiquinone <=> NADP+ + Ubiquinol | cytosol | - | - | -
SOX_m: Superoxide formation | 2 O2 + Ubiquinol-9 <=> Ubiquinone-9 + 2 Superoxide | mitochondria | - | - | -
SOD_m: Superoxide dismutase | 2 Superoxide <=> Hydrogen peroxide + O2 | mitochondria | - | - | -
SUCD3_u6m: Succinate dehydrogenase  ubiquinone 6   mitochondrial | FADH2 + Ubiquinone 6 C39H58O4 <=> FAD + Ubiquinol 6 | mitochondria | 1.3.5.1 | - | -
SUCD4: Succinate dehyrdogenase | FADH2 + Ubiquinone-8 <=> FAD + Ubiquinol-8 | cytosol | - | - | -
THD2: NAD(P) transhydrogenase | 2 H+ [extracellular space] + NADH [cytosol] + NADP+ [cytosol] <=> 2 H+ [cytosol] + NAD+ [cytosol] + NADPH [cytosol] | several | 1.6.1.1 | - | -
THD2pp: NAD(P) transhydrogenase (periplasm) | 2 H+ [periplasm] + NADH [cytosol] + NADP+ [cytosol] <=> 2 H+ [cytosol] + NAD+ [cytosol] + NADPH [cytosol] | several | 1.6.1.1 | - | -
TRDR: Thioredoxin reductase (NADPH) | H+ + NADPH + Oxidized thioredoxin <=> NADP+ + Reduced thioredoxin | cytosol | 1.6.4.5, 1.8.1.9 | - | -
TTONR2pp: Trithionate Reductase | Ubiquinol-8 [cytosol] + Trithionate [extracellular space] <=> 4 H+ [cytosol] + Ubiquinone-8 [cytosol] + Sulfite [extracellular space] + Thiosulfate [extracellular space] | several | - | - | -
CBFC2pp: Cytochrome b6/f complex periplasm | 2 Ferricytochrome c6 [periplasm] + 2 H+ [cytosol] + Plastoquinol [periplasm] <=> 2 Ferrocytochrome c6 [periplasm] + 4 H+ [periplasm] + Plastoquinone [periplasm] | several | - | - | -
CYO1bpp_syn: Cytochrome c oxidase, synechocystis (2 protons) | 2 Ferrocytochrome c6 [periplasm] + 4 H+ [cytosol] + 0.5 O2 [periplasm] <=> 2 Ferricytochrome c6 [periplasm] + H2O [periplasm] + 2 H+ [periplasm] | several | - | - | -
CBFCpp: Cytochrome b6/f complex periplasm | 2 H+ [cytosol] + 2 Plastocyanin(Cu2+) [periplasm] + Plastoquinol [periplasm] <=> 4 H+ [periplasm] + 2 Plastocyanin(Cu+) [periplasm] + Plastoquinone [periplasm] | several | - | - | -
CYO1b2pp_syn: Cytochrome c oxidase, synechocystis (2 protons periplasm) | 4 H+ [cytosol] + 0.5 O2 [periplasm] + 2 Plastocyanin(Cu+) [periplasm] <=> H2O [periplasm] + 2 H+ [periplasm] + 2 Plastocyanin(Cu2+) [periplasm] | several | - | - | -
CYTBDpp_1: Cytochrome oxidase bd (plastocianine-8  2 protons) (periplasm) | 0.5 O2 + Plastoquinol <=> H2O + Plastoquinone | periplasm | - | - | -
NDH1_1p: NAD(P)H dehydrogenase (plastoquinone-8 & 3 protons) (periplasm) | 4 H+ [cytosol] + NADPH [cytosol] + Plastoquinone [periplasm] <=> 3 H+ [periplasm] + NADP+ [cytosol] + Plastoquinol [periplasm] | several | - | - | -
NDH1_2p: NAD(P)H dehydrogenase (plastoquinone-8 & 3 protons) (periplasm) | 4 H+ [cytosol] + NADH [cytosol] + Plastoquinone [periplasm] <=> 3 H+ [periplasm] + NAD+ [cytosol] + Plastoquinol [periplasm] | several | - | - | -
CCP2_m: Cytochrome c peroxidase, mitochondrial | 2 Ferrocytochrome c C42H53FeN8O6S2 + Hydrogen peroxide + 2 H+ <=> 2 Ferricytochrome c C42H52FeN8O6S2 + 2 H2O | mitochondria | - | - | -
CCP2m: Cytochrome c peroxidase  mitochondrial | 2 Ferrocytochrome c C42H53FeN8O6S2 + Hydrogen peroxide <=> 2 Ferricytochrome c C42H52FeN8O6S2 + 2 H2O | mitochondria | - | - | -
CYOO6m: Cytochrome c oxidase Complex IV | 4 Ferrocytochrome c C42H53FeN8O6S2 [mitochondria] + 8 H+ [mitochondria] + O2 [mitochondria] <=> 4 Ferricytochrome c C42H52FeN8O6S2 [mitochondria] + 2 H2O [mitochondria] + 4 H+ [cytosol] | several | - | - | -
CYOO6m_1: Cytochromecoxidase,mitochondrial | 4 Ferrocytochrome c C42H53FeN8O6S2 [mitochondria] + 10 H+ [mitochondria] + O2 [mitochondria] <=> 4 Ferricytochrome c C42H52FeN8O6S2 [mitochondria] + 2 H2O [mitochondria] + 6 H+ [cytosol] | several | - | - | -
CYOOm: Cytochrome c oxidase  mitochondrial | 4 Ferrocytochrome c C42H53FeN8O6S2 [mitochondria] + 6 H+ [mitochondria] + O2 [mitochondria] <=> 4 Ferricytochrome c C42H52FeN8O6S2 [mitochondria] + 2 H2O [mitochondria] + 6 H+ [cytosol] | several | - | - | -
CYOR_m: Ubiquinol-cytochrome c oxidoreductase Complex III | 2 Ferricytochrome c C42H52FeN8O6S2 [mitochondria] + Ubiquinol-9 [mitochondria] <=> 2 Ferrocytochrome c C42H53FeN8O6S2 [mitochondria] + 2 H+ [cytosol] + Ubiquinone-9 [mitochondria] | several | - | - | -
CYOR_q8_m: Ubiquinol-cytochrome c oxidoreductase Complex III | 2 Ferricytochrome c C42H52FeN8O6S2 [mitochondria] + 2 H+ [mitochondria] + Ubiquinol-8 [mitochondria] <=> 2 Ferrocytochrome c C42H53FeN8O6S2 [mitochondria] + 4 H+ [cytosol] + Ubiquinone-8 [mitochondria] | several | - | - | -
CYOR_u6m: Ubiquinol 6 cytochrome c reductase | 2 Ferricytochrome c C42H52FeN8O6S2 [mitochondria] + 1.5 H+ [mitochondria] + Ubiquinol 6 [mitochondria] <=> 2 Ferrocytochrome c C42H53FeN8O6S2 [mitochondria] + 1.5 H+ [cytosol] + Ubiquinone 6 C39H58O4 [mitochondria] | several | - | - | -
CYOR_u6m_1: Ubiquinol-6cytochromecreductase | 2 Ferricytochrome c C42H52FeN8O6S2 [mitochondria] + 1.5 H+ [mitochondria] + Ubiquinol 6 [mitochondria] <=> 2 Ferrocytochrome c C42H53FeN8O6S2 [mitochondria] + 3.5 H+ [cytosol] + Ubiquinone 6 C39H58O4 [mitochondria] | several | - | - | -
CYO1_KT: Ubiquinol   cytochrome c reductase | 2 Ferricytochrome c C42H52FeN8O6S2 [cytosol] + 2 H+ [cytosol] + Ubiquinol-8 [cytosol] <=> 2 Ferrocytochrome c C42H53FeN8O6S2 [cytosol] + 2 H+ [periplasm] + Ubiquinone-8 [cytosol] | several | - | - | -
CYO1a | 2 Ferricytochrome c C42H52FeN8O6S2 [cytosol] + 2 H+ [cytosol] + Ubiquinol [cytosol] <=> 2 Ferrocytochrome c C42H53FeN8O6S2 [cytosol] + 2 H+ [extracellular space] + Ubiquinone [cytosol] | several | - | - | -
CYO1b | 2 Ferrocytochrome c C42H53FeN8O6S2 + 0.5 O2 <=> 2 Ferricytochrome c C42H52FeN8O6S2 + H2O | cytosol | - | - | -
CYTCAA3pp: Cytochrome c oxidase aa3  2 protons1 electron    periplasm | 2 Ferrocytochrome c C42H53FeN8O6S2 [cytosol] + 2 H+ [cytosol] + 0.5 O2 [cytosol] <=> 2 Ferricytochrome c C42H52FeN8O6S2 [cytosol] + H2O [cytosol] + 2 H+ [periplasm] | several | - | - | -
CYTCBB3pp: Cytochrome c oxidase bb3  05 protons1 electron    periplasm | 2 Ferrocytochrome c C42H53FeN8O6S2 [cytosol] + H+ [cytosol] + 0.5 O2 [cytosol] <=> 2 Ferricytochrome c C42H52FeN8O6S2 [cytosol] + H2O [cytosol] + H+ [periplasm] | several | - | - | -
CYOOm2: Cytochromecoxidase,mitochondrialComplexIV | 4 Ferrocytochrome C [mitochondria] + 8 H+ [mitochondria] + O2 [mitochondria] <=> 4 Ferricytochrome c [mitochondria] + 2 H2O [mitochondria] + 4 H+ [cytosol] | several | 1.9.3.1 | - | -
CYOOm2_cho: Cytochrome c oxidase, mitochondrial Complex IV | 4 Ferrocytochrome C [mitochondria] + 8 H+ [mitochondria] + O2 [mitochondria] <=> 4 Ferricytochrome c [mitochondria] + 2 H2O [mitochondria] + 4 H+ [intermembrane space of mitochondria] | several | 1.9.3.1 | - | -
CYOOm2i | 4 Ferrocytochrome C [mitochondria] + 8 H+ [mitochondria] + O2 [mitochondria] <=> 4 Ferricytochrome c [mitochondria] + 2 H2O [mitochondria] + 4 H+ [inner mitochondrial compartment] | several | - | - | -
CYOOm3: Cytochrome c oxidase, mitochondrial Complex IV | 4 Ferrocytochrome C [mitochondria] + 7.92 H+ [mitochondria] + O2 [mitochondria] <=> 4 Ferricytochrome c [mitochondria] + 1.96 H2O [mitochondria] + 4 H+ [cytosol] + 0.02 Superoxide anion [mitochondria] | several | - | - | -
CYOOm3_cho: Cytochrome c oxidase, mitochondrial Complex IV | 4 Ferrocytochrome C [mitochondria] + 7.92 H+ [mitochondria] + O2 [mitochondria] <=> 4 Ferricytochrome c [mitochondria] + 1.96 H2O [mitochondria] + 4 H+ [intermembrane space of mitochondria] + 0.02 Superoxide anion [mitochondria] | several | - | - | -
CYOOm3i | 4 Ferrocytochrome C [mitochondria] + 7.92 H+ [mitochondria] + O2 [mitochondria] <=> 4 Ferricytochrome c [mitochondria] + 1.96 H2O [mitochondria] + 4 H+ [inner mitochondrial compartment] + 0.02 Superoxide anion [mitochondria] | several | - | - | -
CYOR_u10m: Ubiquinol-6 cytochrome c reductase, Complex III | 2 Ferricytochrome c [mitochondria] + 2 H+ [mitochondria] + Ubiquinol-10 [mitochondria] <=> 2 Ferrocytochrome C [mitochondria] + 4 H+ [cytosol] + Ubiquinone-10 [mitochondria] | several | - | - | -
CYOR_u10m_cho: Ubiquinol-10 cytochrome c reductase, Complex III | 2 Ferricytochrome c [mitochondria] + 2 H+ [mitochondria] + Ubiquinol-10 [mitochondria] <=> 2 Ferrocytochrome C [mitochondria] + 4 H+ [intermembrane space of mitochondria] + Ubiquinone-10 [mitochondria] | several | - | - | -
CYOR_u10mi: CYOR u10mi | 2 Ferricytochrome c [mitochondria] + 2 H+ [mitochondria] + Ubiquinol-10 [mitochondria] <=> 2 Ferrocytochrome C [mitochondria] + 4 H+ [inner mitochondrial compartment] + Ubiquinone-10 [mitochondria] | several | - | - | -